Gut microbiome atlas model msp_0568: Galactose metabolism
Organism: Prevotella sp. CAG:1124 (metagenomic species pangenome msp_0568)
23 reactions.
The model file names no subsystems; reactions are grouped by the subsystem or pathway that their identifiers have in BiGG, VMH, KEGG or MetaCyc, so a group may be only a fragment of its pathway.

1. UDPglucose 4-epimerase, EC 5.1.3.2
   UDP-glucose ⇌ UDP-galactose  (cytosol)

2. UTP:alpha-D-hexose-1-phosphate uridylyltransferase, EC 2.7.7.10
   UTP + D-Galactose 1-phosphate ⇌ PPi + UDP-galactose  (cytosol)

3. UDP-D-galactopyranose furanomutase, EC 5.4.99.9
   UDP-galactose ⇌ UDP-D-galacto-1,4-furanose  (cytosol)

4. Galactosylglycerol galactohydrolase, EC 3.2.1.22
   H2O + Galactosylglycerol → Glycerol + Galactose  (cytosol)

5. ATP:D-galactose 1-phosphotransferase, EC 2.7.1.6
   ATP + Galactose → ADP + D-Galactose 1-phosphate  (cytosol)

6. D-Galactose:NAD+ 1-oxidoreductase, EC 1.1.1.21
   NADH + H+ + Galactose ⇌ NAD + Dulcose  (cytosol)

7. D-Galactose:NADP+ 1-oxidoreductase, EC 1.1.1.21
   NADPH + H+ + Galactose ⇌ NADP + Dulcose  (cytosol)

8. 1-alpha-D-Galactosyl-myo-inositol galactohydrolase, EC 3.2.1.22
   H2O + Galactinol → Galactose + L-Inositol  (cytosol)

9. Epimelibiose galactohydrolase, EC 3.2.1.22
   H2O + Epimelibiose → Galactose + D-Mannose  (cytosol)

10. Melibiitol galactohydrolase, EC 3.2.1.22
   H2O + Melibiitol → Galactose + Sorbitol  (cytosol)

11. ATP:D-tagatose-6-phosphate 1-phosphotransferase, EC 2.7.1.11, 2.7.1.144, 2.7.1.145, 2.7.1.56
   ATP + D-Tagatose 6-phosphate → ADP + D-Tagatose 1,6-biphosphate  (cytosol)

12. ITP:D-Tagatose 6-phosphate 1-phosphotransferase, EC 2.7.1.11
   ITP + D-Tagatose 6-phosphate ⇌ IDP + D-Tagatose 1,6-biphosphate  (cytosol)

13. CTP:D-Tagatose 6-phosphate 1-phosphotransferase, EC 2.7.1.11
   CTP + D-Tagatose 6-phosphate → CDP + D-Tagatose 1,6-biphosphate  (cytosol)

14. UTP:D-Tagatose 6-phosphate 1-phosphotransferase, EC 2.7.1.11
   UTP + D-Tagatose 6-phosphate → UDP + D-Tagatose 1,6-biphosphate  (cytosol)

15. a-galactosidase (stachyose), EC 3.2.1.22
   H2O + Stachyose → Galactose + Melitose  (cytosol)

16. Raffinose galactohydrolase, EC 3.2.1.22
   H2O + Melitose → Sucrose + Galactose  (cytosol)

17. alpha-D-Glucoside glucohydrolase, EC 3.2.1.20, 3.2.1.26, 3.2.1.48
   H2O + Sucrose → D-Glucose + D-Fructose  (cytosol)

18. Raffinose fructohydrolase, EC 3.2.1.26
   H2O + Melitose → D-Fructose + Melibiose  (cytosol)

19. alpha-D-Glucoside glucohydrolase, EC 3.2.1.20, 3.2.1.22
   H2O + Melibiose → D-Glucose + Galactose  (cytosol)

20. Stachyose fructohydrolase, EC 3.2.1.26
   H2O + Stachyose → D-Fructose + Manninotriose  (cytosol)

21. rxn03838, EC 3.2.1.22
   H2O + Manninotriose → Galactose + Melibiose  (cytosol)

22. Protein-N(pai)-phosphohistidine:N-Acetyl-D-galactosamine, EC 2.7.1.69
   H+ + N-Acetyl-D-chondrosamine + Protein N-pros-phosphohistidine → N-Acetyl-D-galactosamine 6-phosphate + Protein histidine  (cytosol)

23. Protein-N(pai)-phosphohistidine:D-Galactosamine, EC 2.7.1.69
   H+ + D-Chondrosamine + Protein N-pros-phosphohistidine → D-Galactosamine 6-phosphate + Protein histidine  (cytosol)